KBase model GCF_000299095.1, a genome-scale metabolic model of alpha proteobacterium HIMB5: subsystems with one or two reactions
The model file names no subsystems; reactions are grouped by the subsystem or pathway that their identifiers have in BiGG, VMH, KEGG or MetaCyc, so a group may be only a fragment of its pathway.

1. D-arabinose-5-phosphate aldose-ketose-isomerase, EC 5.3.1.13
   D-Arabinose5-phosphate ⇌ D-Ribulose5-phosphate  (cytosol)
   Genes: HIMB5_RS05715
Subsystem: superpathway of (Kdo)2-lipid A biosynthesis

1. diphosphate phosphohydrolase, EC 3.6.1.1
   H2O + PPi → 2 Phosphate + H+  (cytosol)
   Genes: HIMB5_RS05005
Subsystem: (aminomethyl)phosphonate degradation

1. O3-acetyl-L-serine:thiosulfate 2-amino-2-carboxyethyltransferase (reducing, L-cysteine-forming), EC 2.5.1.47, 2.5.1.49
   H2S2O3 + O-Acetyl-L-serine + trdrd → Acetate + H+ + Sulfite + L-Cysteine + trdox  (cytosol)
   Genes: HIMB5_RS01870
Subsystem: Cysteine Metabolism

1. 1-hydroxy-2-naphthoate,NADH:oxygen oxidoreductase (2-hydroxylating, decarboxylating), EC 1.14.13.1, 1.14.13.135
   NADH + O2 + 2 H+ + 1-Hydroxy-2-naphthoate → H2O + NAD + CO2 + 1,2-Naphthalenediol  (cytosol)
   Genes: HIMB5_RS00700
Subsystem: Polycyclic aromatic hydrocarbon degradation

1. H2Ot5
   H2O [cytosol] → H2O [extracellular space]
2. L-lysine transport out via proton antiport reversible
   L-Lysine [cytosol] + H+ [extracellular space] ⇌ L-Lysine [extracellular space] + H+ [cytosol]
   Genes: HIMB5_RS01885 and HIMB5_RS04735
Subsystem: Transport, Vacuolar

1. 1D-myo-Inositol 1-phosphate phosphohydrolase, EC 3.1.3.25
   H2O + Inositol 1-phosphate → Phosphate + L-Inositol  (cytosol)
   Genes: HIMB5_RS05290
2. 1D-myo-Inositol 4-phosphate phosphohydrolase, EC 3.1.3.25
   H2O + Inositol 4-phosphate → Phosphate + L-Inositol  (cytosol)
   Genes: HIMB5_RS05290
Subsystem: Inositol phosphate metabolism

1. dihydroorotic acid (menaquinone-8), EC 1.3.3.1
   S-Dihydroorotate + Menaquinone 8 → Orotate + Menaquinol 8  (cytosol)
   Genes: HIMB5_RS00240
Subsystem: Purine and Pyrimidine Biosynthesis

1. AMP,sulfite:acceptor oxidoreductase (adenosine-5'-phosphosulfate-forming), EC 1.8.99.2
   APS + FADH2 → FAD + AMP + 2 H+ + Sulfite  (cytosol)
   Genes: HIMB5_RS02430 and HIMB5_RS02425
Subsystem: Sulfur metabolism

1. acyl-CoA:sn-glycerol-3-phosphate 1-O-acyltransferase, EC 2.3.1.15
   Glycerol-3-phosphate + strcoa → CoA + 1-octadecanoyl-sn-glycerol 3-phosphate  (cytosol)
   Genes: HIMB5_RS03610 and HIMB5_RS03390
Subsystem: superpathway of phospholipid biosynthesis I (bacteria)

1. Sedoheptulose 1,7-bisphosphate D-glyceraldehyde-3-phosphate-lyase, EC 4.1.2.-, 4.1.2.13
   Sedoheptulose 1,7-bisphosphate ⇌ Glycerone-phosphate + D-Erythrose4-phosphate  (cytosol)
   Genes: HIMB5_RS05275
2. D-Fructose 6-phosphate:D-glyceraldehyde-3-phosphate glycolaldehyde transferase, EC 2.2.1.1
   D-fructose-6-phosphate + Glyceraldehyde3-phosphate ⇌ D-Xylulose5-phosphate + D-Erythrose4-phosphate  (cytosol)
   Genes: HIMB5_RS05260
Subsystem: Carbon fixation in photosynthetic organisms

1. Undecaprenyl-diphospho-N-acetylmuramoyl-(N-acetylglucosamine)-, EC 6.3.1.2
   ATP + NH3 + Undecaprenyl-diphospho-N-acetylmuramoyl-(N-acetylglucosamine)-L-alanyl-D-glutamyl-L-lysyl-D-alanyl-D-alanine → ADP + Phosphate + H+ + Undecaprenyl-diphospho-N-acetylmuramoyl-(N-acetylglucosamine)-L-alanyl-D-glutaminyl-L-lysyl-D-alanyl-D-alanine  (cytosol)
   Genes: HIMB5_RS04690 and HIMB5_RS01630 and HIMB5_RS04635
Subsystem: Peptidoglycan Metabolism

1. GTP 7,8-8,9-dihydrolase, EC 3.5.4.16
   H2O + GTP → Formate + H+ + 7,8-Dihydroneopterin 3'-triphosphate  (cytosol)
   Genes: HIMB5_RS04350
2. 1,4-dihydroxy-2-naphthoate octaprenyltransferase, EC 2.5.1.74
   1-4-Dihydroxy-2-naphthoate + Farnesylfarnesylgeraniol → CO2 + PPi + 2-Demethylmenaquinol 8  (cytosol)
Subsystem: superpathway of chorismate metabolism

1. 6-Amino-2-oxohexanoate cyclation
   2-Oxo-6-aminocaproate → H2O + H+ + delta1-Piperideine-2-carboxylate  (cytosol)
Subsystem: Lysine degradation

1. carbonate hydro-lyase (carbon-dioxide-forming), EC 4.2.1.1
   H+ + H2CO3 ⇌ H2O + CO2  (cytosol)
   Genes: HIMB5_RS02200
Subsystem: Nitrogen metabolism

1. UDPglucose 4-epimerase, EC 5.1.3.2
   UDP-glucose ⇌ UDP-galactose  (cytosol)
   Genes: HIMB5_RS06175 and HIMB5_RS05350
Subsystem: Galactose metabolism

1. fumarate reductase, EC 1.3.99.1
   Fumarate + Menaquinol 8 ⇌ Succinate + Menaquinone 8  (cytosol)
   Genes: HIMB5_RS00065 or HIMB5_RS00055 or (HIMB5_RS00065 and HIMB5_RS00070)
2. fumarate reductase, EC 1.3.99.1
   Fumarate + 2-Demethylmenaquinol 8 ⇌ Succinate + 2-Demethylmenaquinone 8  (cytosol)
   Genes: HIMB5_RS00065 or HIMB5_RS00055 or (HIMB5_RS00065 and HIMB5_RS00070)
Subsystem: Citric Acid Cycle

1. acetyl-CoA:phosphate acetyltransferase, EC 2.3.1.8
   Phosphate + Acetyl-CoA ⇌ CoA + Acetylphosphate  (cytosol)
   Genes: HIMB5_RS01900
Subsystem: Taurine and hypotaurine metabolism

1. salicylate,NADH:oxygen oxidoreductase (1-hydroxylating, decarboxylating), EC 1.14.13.1
   NADH + O2 + 2 H+ + SALC → H2O + NAD + CO2 + Catechol  (cytosol)
   Genes: HIMB5_RS00700
Subsystem: Dioxin degradation

1. NADH dehydrogenase (ubiquinone-8 & 3.5 protons), EC 1.6.5.3
   NADH [cytosol] + 4.5 H+ [cytosol] + Ubiquinone-8 [cytosol] ⇌ NAD [cytosol] + 3.5 H+ [extracellular space] + Ubiquinol-8 [cytosol]
   Genes: HIMB5_RS02690 and HIMB5_RS02670 and HIMB5_RS02660 and HIMB5_RS02645 and HIMB5_RS02675 and HIMB5_RS02700 and HIMB5_RS02655 and HIMB5_RS02665 and HIMB5_RS02640 and HIMB5_RS02685 and HIMB5_RS02680 and HIMB5_RS02650 and HIMB5_RS02705 and HIMB5_RS02695
Subsystem: Oxidoreduction of electron transfer metabolites

1. Farnesyl diphosphate:Isopentenyl diphosphate farnesyl cistransferase, EC 2.5.1.-
   Isopentenyldiphosphate + Farnesyldiphosphate → PPi + H+ + trans,trans,cis-Geranylgeranyl diphosphate  (cytosol)
   Genes: HIMB5_RS02765
Subsystem: rubber biosynthesis

1. D-Amino acid dehydrogenase, EC 1.4.99.1
   H2O + FAD + H+ + D-Alanine ⇌ NH3 + Pyruvate + FADH2  (cytosol)
   Genes: HIMB5_RS04965
Subsystem: Alanine and Aspartate Metabolism

1. (S)-3-hydroxyacyl-CoA:NAD+ oxidoreductase, EC 1.1.1.157, 1.1.1.35
   NAD + 4 H+ + (3S)-3-Hydroxyadipyl-CoA ⇌ NADH + 3-Oxoadipyl-CoA  (cytosol)
   Genes: HIMB5_RS04770
2. L-Phenylalanine:2-oxoglutarate aminotransferase, EC 2.6.1.1, 2.6.1.5, 2.6.1.57
   2-Oxoglutarate + L-Phenylalanine ⇌ L-Glutamate + Phenylpyruvate  (cytosol)
   Genes: HIMB5_RS00205
Subsystem: Phenylalanine metabolism

1. F(1)-ATPase, EC 3.6.3.14, 7.1.2.2
   ADP [cytosol] + Phosphate [cytosol] + 4 H+ [extracellular space] ⇌ H2O [cytosol] + ATP [cytosol] + 3 H+ [cytosol]
   Genes: HIMB5_RS00130 and HIMB5_RS00140 and HIMB5_RS00125 and HIMB5_RS00675 and HIMB5_RS00135 and HIMB5_RS00120
Subsystem: ATP biosynthesis

1. (R)-Malate:NAD+ oxidoreductase (decarboxylating), EC 1.1.1.83
   NAD + D-Malate → NADH + CO2 + Pyruvate  (cytosol)
   Genes: HIMB5_RS04240
2. Acetoacetate:CoA ligase (AMP-forming), EC 6.2.1.16
   ATP + CoA + Acetoacetate → PPi + AMP + H+ + Acetoacetyl-CoA  (cytosol)
   Genes: HIMB5_RS06315
Subsystem: Butanoate metabolism

1. acetyl-CoA:acetoin O-acetyltransferase, EC 2.3.1.190
   NAD + CoA + ACTN ⇌ NADH + Acetyl-CoA + H+ + Acetaldehyde  (cytosol)
   Genes: HIMB5_RS07230 and HIMB5_RS05510
Subsystem: acetoin degradation

1. UDP-N-acetyl-D-glucosamine:undecaprenyl-phosphate N-acetyl-D-glucosamine phosphotransferase, EC 2.7.8.33
   UDP-N-acetylglucosamine + Undecaprenylphosphate ⇌ UMP + Undecaprenyl diphospho N-acetyl-glucosamine  (cytosol)
   Genes: HIMB5_RS05385
Subsystem: enterobacterial common antigen biosynthesis

1. fumarate reductase complex (i.e. FRD, involved in anaerobic respiration, repressed in aerobic respiration), EC 1.3.5.1, 1.3.99.1
   Succinate + Ubiquinone-8 ⇌ Fumarate + Ubiquinol-8  (cytosol)
   Genes: HIMB5_RS00065 or HIMB5_RS00055 or (HIMB5_RS00065 and HIMB5_RS00070)
Subsystem: aerobic respiration I (cytochrome c)

1. S-methylmethionine homocysteine transmethylase, EC 2.1.1.10
   Homocysteine + S-Methyl-L-methionine ⇌ 2 L-Methionine + H+  (cytosol)
   Genes: HIMB5_RS01650
Subsystem: L-methionine salvage from L-homocysteine

1. acyl-coenzyme A ligase, EC 6.2.1.3
   ATP + CoA + ocdca → PPi + AMP + H+ + strcoa  (cytosol)
   Genes: HIMB5_RS06315
2. acyl-coenzyme A ligase, EC 6.2.1.3
   ATP + CoA + Myristic acid → PPi + AMP + H+ + Myristoyl-CoA  (cytosol)
   Genes: HIMB5_RS06315
Subsystem: long-chain fatty acid activation

1. 3-Hydroxy-2-methylpropanoate:NAD+ oxidoreductase, EC 1.1.1.31
   NAD + 3-Hydroxyisobutyrate ⇌ NADH + H+ + 3-Oxo-2-methylpropanoate  (cytosol)
   Genes: HIMB5_RS04435 or HIMB5_RS04770
2. 3-isopropylmalate dehydrogenase
   NAD + 2-Isopropylmalate → NADH + CO2 + 4MOP  (cytosol)
Subsystem: Valine, leucine, and isoleucine metabolism

1. Succinate:(acceptor) oxidoreductase, EC 1.3.99.1
   Fumarate + FADH2 → FAD + Succinate + H+  (cytosol)
   Genes: HIMB5_RS00055 or (HIMB5_RS00065 and HIMB5_RS00070)
Subsystem: Carbon fixation pathways in prokaryotes

1. 2-Oxoglutarate dehydrogenase complex, EC 1.2.1.M9, 1.2.4.2, 1.8.1.4
   NAD + CoA + 2-Oxoglutarate ⇌ NADH + CO2 + Succinyl-CoA  (cytosol)
   Genes: HIMB5_RS00095 or HIMB5_RS00105 or HIMB5_RS00100
Subsystem: superpathway of cytosolic glycolysis (plants), pyruvate dehydrogenase and TCA cycle

1. potassium transport out via proton antiport, EC 2.A.37.-.-
   H+ [extracellular space] + K+ [cytosol] ⇌ H+ [cytosol] + K+ [extracellular space]
   Genes: (HIMB5_RS02920 and HIMB5_RS00230) or HIMB5_RS02915
Subsystem: Channel-type facilitator

1. (R,R)-tartrate carboxy-lyase (D-glycerate-forming), EC 4.1.1.73
   H+ + Tartrate → CO2 + Glycerate  (cytosol)
   Genes: HIMB5_RS04240
Subsystem: Carbohydrates and related molecules

1. adenylate kinase (Inorganic triphosphate)
   AMP + Triphosphate ⇌ ADP + PPi  (cytosol)
   Genes: HIMB5_RS03675
Subsystem: Nucleotide Metabolism

1. (S)-dihydroorotate:quinone oxidoreductase, EC 1.3.3.1, 1.3.5.2
   S-Dihydroorotate + Ubiquinone-8 → Orotate + Ubiquinol-8  (cytosol)
   Genes: HIMB5_RS00240
Subsystem: superpathway of histidine, purine, and pyrimidine biosynthesis

1. 4-Carboxymethylbut-3-en-4-olide enol-lactonohydrolase, EC 3.1.1.24
   H2O + 3-oxoadipate-enol-lactone → H+ + 3-Oxoadipate  (cytosol)
   Genes: HIMB5_RS04840
Subsystem: Benzoate degradation

1. fatty-acid--CoA ligase (octadecenoate)
   ATP + CoA + octadecenoate → PPi + AMP + Octadecenoyl-CoA  (cytosol)
   Genes: HIMB5_RS06315
Subsystem: Fatty acid activation

1. heptosyltransferase I (LPS core synthesis), EC 2.4.-.-
   3 H+ + kdo2-lipid a + ADP-L-glycero-D-manno-heptose → ADP + heptosyl-kdo2-lipidA  (cytosol)
2. heptosyltransferase II (LPS core synthesis), EC 2.-.-.-
   ADP-L-glycero-D-manno-heptose + heptosyl-kdo2-lipidA → ADP + heptosyl-heptosyl-kdo2-lipidA  (cytosol)
Subsystem: Lipid A-core biosynthesis (E. coli K-12)

1. 4-hydroxybenzaldehyde:NAD+ oxidoreductase, EC 1.2.1.28, 1.2.1.64
   H2O + NAD + p-Hydroxybenzaldehyde → NADH + 2 H+ + 4-Hydroxybenzoate  (cytosol)
Subsystem: Toluene degradation

1. diaminopimelate dehydrogenase
   NADPH + NH3 + 2 H+ + tetrahydrodipicolinate → NADP + meso-2,6-Diaminopimelate  (cytosol)
Subsystem: Threonine and Lysine Metabolism

1. L-Aspartate-4-semialdehyde hydro-lyase (adding pyruvate and cyclizing), EC 4.2.1.52
   Pyruvate + L-Aspartate4-semialdehyde → 2 H2O + H+ + Dihydrodipicolinate  (cytosol)
Subsystem: L-lysine biosynthesis I

1. D-AlanineD-Alanine ligase (ADP-forming), EC 6.3.2.4
   ATP + 2 D-Alanine → ADP + Phosphate + H+ + Ala-Ala  (cytosol)
Subsystem: D-Alanine metabolism

1. b-ketoacyl synthetase (n-C16:1)
   13 NADPH + Acetyl-CoA + 19 H+ + 7 Malonyl-CoA → 6 H2O + 13 NADP + 8 CoA + 7 CO2 + hexadecenoate  (cytosol)
2. Fatty acid biosynthesis (n-C18:0)
   16 NADPH + 15 H+ + Acetoacetyl-ACP + 7 Malonyl-acyl-carrierprotein- → 8 H2O + 16 NADP + 7 CO2 + 7 ACP + Octadecanoyl-ACP  (cytosol)
Subsystem: Fatty acid synthesis

1. 4-methyl-2-oxopentanoate:NAD+ oxidoreductase (CoA-mehtylpropanoylating), EC 1.2.1.25
   NAD + CoA + 4MOP → NADH + CO2 + Isovaleryl-CoA  (cytosol)
Subsystem: L-leucine degradation I

1. calcium transport in/out via proton antiporter, EC 2.A.19.-.-
   Ca2+ [extracellular space] + H+ [cytosol] → Ca2+ [cytosol] + H+ [extracellular space]
Subsystem: Transport, extracellular

1. b-ketoacyl synthetase (n-C14:0)
   12 NADPH + Acetyl-CoA + 17 H+ + 6 Malonyl-CoA → 5 H2O + 12 NADP + 7 CoA + 6 CO2 + Myristic acid  (cytosol)
Subsystem: Lipids

1. trans-hexaprenyltranstransferase, EC 2.5.1.-, 2.5.1.30
   Isopentenyldiphosphate + all-trans-Hexaprenyl diphosphate → PPi + H+ + all-trans-Heptaprenyl diphosphate  (cytosol)
Subsystem: Teichoic acid biosynthesis

1. Fatty acid oxidation (n-C16:1)
   7 H2O + ATP + 7 NAD + 8 CoA + 6 FAD + hexadecenoate → 7 NADH + PPi + AMP + 8 Acetyl-CoA + 2 H+ + 6 FADH2  (cytosol)
Subsystem: Fatty Acid Metabolism